Carbon metabolism - Bacteroides helcogenes
KEGG pathway bhl01200
Organism: Bacteroides helcogenes (Prokaryotes > Bacteria > Bacteroidota > Bacteroides)
Projected from a reference pathway through KEGG orthologs, so not all of it need apply to this organism.
Class: Pathway map

Carbon metabolism is the most basic aspect of life. This map presents an overall view of central carbon metabolism, where the number of carbons is shown for each compound denoted by a circle, excluding a cofactor (CoA, CoM, THF, or THMPT) that is replaced by an asterisk. The map contains carbon utilization pathways of glycolysis (map00010), pentose phosphate pathway (map00030), and citrate cycle (map00020), and six known carbon fixation pathways (map00710 and map00720) as well as some pathways of methane metabolism (map00680). The six carbon fixation pathways are: (1) reductive pentose phosphate cycle (Calvin cycle) in plants and cyanobacteria that perform oxygenic photosynthesis, (2) reductive citrate cycle in photosynthetic green sulfur bacteria and some chemolithoautotrophs, (3) 3-hydroxypropionate bi-cycle in photosynthetic green nonsulfur bacteria, two variants of 4-hydroxybutyrate pathways in Crenarchaeota called (4) hydroxypropionate-hydroxybutyrate cycle and (5) dicarboxylate-hydroxybutyrate cycle, and (6) reductive acetyl-CoA pathway in methanogenic bacteria.

[Pentose phosphate pathway (Pentose phosphate cycle) (module M00004, complete in this genome)]
(1) beta-D-Glucose 6-phosphate => D-Glucono-1,5-lactone 6-phosphate. beta-D-Glucose 6-phosphate + NADP+ <=> D-Glucono-1,5-lactone 6-phosphate + NADPH + H+ (R02736, EC 1.1.1.363, 1.1.1.49). Catalysed by glucose-6-phosphate 1-dehydrogenase: Bache_2719. Alternatively: beta-D-Glucose 6-phosphate + NAD+ <=> D-Glucono-1,5-lactone 6-phosphate + NADH + H+ (R10907, EC 1.1.1.363). Catalysed by glucose-6-phosphate 1-dehydrogenase: Bache_2719.
(2) D-Glucono-1,5-lactone 6-phosphate => 6-Phospho-D-gluconate. D-Glucono-1,5-lactone 6-phosphate + H2O <=> 6-Phospho-D-gluconate (R02035, EC 3.1.1.31). Catalysed by 6-phosphogluconolactonase: Bache_2718; 6-phosphogluconolactonase: Bache_1548.
(3) 6-Phospho-D-gluconate => D-Ribulose 5-phosphate. 6-Phospho-D-gluconate + NADP+ <=> D-Ribulose 5-phosphate + CO2 + NADPH + H+ (R01528, EC 1.1.1.44). Catalysed by 6-phosphogluconate dehydrogenase: Bache_2720. Alternatively: 6-Phospho-D-gluconate + NAD+ <=> D-Ribulose 5-phosphate + CO2 + NADH + H+ (R10221, EC 1.1.1.343). Catalysed by 6-phosphogluconate dehydrogenase: Bache_2720.
(4) D-Ribulose 5-phosphate <=> D-Xylulose 5-phosphate (R01529, EC 5.1.3.1). Catalysed by ribulose-phosphate 3-epimerase: Bache_0050.
(5) From the product of step 3: D-Ribulose 5-phosphate <=> D-Ribose 5-phosphate. D-Ribose 5-phosphate <=> D-Ribulose 5-phosphate (R01056, EC 5.3.1.6). Catalysed by ribose 5-phosphate isomerase B: Bache_1021, Bache_2867.
(6) D-Ribose 5-phosphate + D-Xylulose 5-phosphate <=> Sedoheptulose 7-phosphate + D-Glyceraldehyde 3-phosphate. Sedoheptulose 7-phosphate + D-Glyceraldehyde 3-phosphate <=> D-Ribose 5-phosphate + D-Xylulose 5-phosphate (R01641, EC 2.2.1.1). Catalysed by transketolase: Bache_2866.
(7) Sedoheptulose 7-phosphate + D-Glyceraldehyde 3-phosphate <=> D-Erythrose 4-phosphate + D-Fructose 6-phosphate (R08575, EC 2.2.1.2). Catalysed by transaldolase: Bache_3040.
(8) D-Erythrose 4-phosphate + D-Xylulose 5-phosphate <=> D-Fructose 6-phosphate + D-Glyceraldehyde 3-phosphate. D-Fructose 6-phosphate + D-Glyceraldehyde 3-phosphate <=> D-Erythrose 4-phosphate + D-Xylulose 5-phosphate (R01067, EC 2.2.1.1). Catalysed by transketolase: Bache_2866.
(9) D-Fructose 6-phosphate <=> alpha-D-Glucose 6-phosphate. alpha-D-Glucose 6-phosphate <=> D-Fructose 6-phosphate (R13199, EC 5.3.1.9). Catalysed by glucose-6-phosphate isomerase: Bache_3340.
(10) alpha-D-Glucose 6-phosphate <=> beta-D-Glucose 6-phosphate (R02739, EC 5.3.1.9). Catalysed by glucose-6-phosphate isomerase: Bache_3340.

[Glycolysis (Embden-Meyerhof pathway), glucose => pyruvate (module M00001, complete in this genome)]
(1) alpha-D-Glucose => alpha-D-Glucose 6-phosphate. ATP + alpha-D-Glucose <=> ADP + alpha-D-Glucose 6-phosphate (R01786, EC 2.7.1.2). Catalysed by glucokinase: Bache_0065, Bache_0254, Bache_1619.
(2) alpha-D-Glucose 6-phosphate <=> D-Fructose 6-phosphate. Reaction R13199 (Bache_3340), as in step 9 of module M00004.
(3) D-Fructose 6-phosphate => D-Fructose 1,6-bisphosphate. ATP + D-Fructose 6-phosphate <=> ADP + D-Fructose 1,6-bisphosphate (R00756, EC 2.7.1.11). Catalysed by 6-phosphofructokinase 1: Bache_3312; ATP-dependent phosphofructokinase / diphosphate-dependent phosphofructokinase: Bache_0556.
(4) D-Fructose 1,6-bisphosphate <=> Glycerone phosphate + D-Glyceraldehyde 3-phosphate (R01068, EC 4.1.2.13). Catalysed by fructose-bisphosphate aldolase, class II: Bache_1679.
(5) Glycerone phosphate <=> D-Glyceraldehyde 3-phosphate. D-Glyceraldehyde 3-phosphate <=> Glycerone phosphate (R01015, EC 5.3.1.1). Catalysed by triosephosphate isomerase (TIM): Bache_0080.
(6) D-Glyceraldehyde 3-phosphate <=> 3-Phospho-D-glyceroyl phosphate. D-Glyceraldehyde 3-phosphate + Orthophosphate + NAD+ <=> 3-Phospho-D-glyceroyl phosphate + NADH + H+ (R01061, EC 1.2.1.12). Catalysed by glyceraldehyde 3-phosphate dehydrogenase (phosphorylating): Bache_1449.
(7) 3-Phospho-D-glyceroyl phosphate <=> 3-Phospho-D-glycerate. ATP + 3-Phospho-D-glycerate <=> ADP + 3-Phospho-D-glyceroyl phosphate (R01512, EC 2.7.2.3). Catalysed by phosphoglycerate kinase: Bache_3055.
(8) 3-Phospho-D-glycerate <=> 2-Phospho-D-glycerate. 2-Phospho-D-glycerate <=> 3-Phospho-D-glycerate (R01518, EC 5.4.2.11, 5.4.2.12). Catalysed by 2,3-bisphosphoglycerate-dependent phosphoglycerate mutase: Bache_2023; 2,3-bisphosphoglycerate-independent phosphoglycerate mutase: Bache_0494; 2,3-bisphosphoglycerate-independent phosphoglycerate mutase: Bache_1165.
(9) 2-Phospho-D-glycerate <=> Phosphoenolpyruvate. 2-Phospho-D-glycerate <=> Phosphoenolpyruvate + H2O (R00658, EC 4.2.1.11). Catalysed by enolase 1/2/3: Bache_1669, Bache_1840.
(10) Phosphoenolpyruvate => Pyruvate. ATP + Pyruvate <=> ADP + Phosphoenolpyruvate (R00200, EC 2.7.1.40). Catalysed by pyruvate kinase: Bache_0878.

[Glycine cleavage system (module M00621, complete in this genome)]
(1) Glycine + Lipoylprotein <=> [Protein]-S8-aminomethyldihydrolipoyllysine + CO2 (R03425, EC 1.4.4.2). Catalysed by glycine cleavage system P protein (glycine dehydrogenase): Bache_2610.
(2) [Protein]-S8-aminomethyldihydrolipoyllysine + Tetrahydrofolate <=> Dihydrolipoylprotein + 5,10-Methylenetetrahydrofolate + Ammonia (R04125, EC 2.1.2.10). Catalysed by glycine cleavage system T protein (aminomethyltransferase): Bache_1675.
(3) Dihydrolipoylprotein => Lipoylprotein. Dihydrolipoylprotein + NAD+ <=> Lipoylprotein + NADH + H+ (R03815, EC 1.8.1.4). Catalysed by dihydrolipoyl dehydrogenase: Bache_0734.
(4) From the substrate of step 2: Glycine + Tetrahydrofolate => Ammonia + 5,10-Methylenetetrahydrofolate. Glycine + Tetrahydrofolate + NAD+ <=> 5,10-Methylenetetrahydrofolate + Ammonia + CO2 + NADH + H+ (R01221, EC 1.4.1.27). Catalysed by glycine cleavage system P protein (glycine dehydrogenase): Bache_2610; dihydrolipoyl dehydrogenase: Bache_0734; glycine cleavage system T protein (aminomethyltransferase): Bache_1675; glycine cleavage system H protein: Bache_0947.

[Serine biosynthesis, glycerate-3P => serine (module M00020, complete in this genome)]
(1) 3-Phospho-D-glycerate => 3-Phosphonooxypyruvate. 3-Phospho-D-glycerate + NAD+ <=> 3-Phosphonooxypyruvate + NADH + H+ (R01513, EC 1.1.1.95). Catalysed by D-3-phosphoglycerate dehydrogenase / 2-oxoglutarate reductase: Bache_2615.
(2) 3-Phosphonooxypyruvate => O-Phospho-L-serine. O-Phospho-L-serine + 2-Oxoglutarate <=> 3-Phosphonooxypyruvate + L-Glutamate (R04173, EC 2.6.1.52). Catalysed by phosphoserine aminotransferase: Bache_2616.
(3) O-Phospho-L-serine => L-Serine. O-Phospho-L-serine + H2O <=> L-Serine + Orthophosphate (R00582, EC 3.1.3.3). Catalysed by phosphoserine phosphatase: Bache_2328.

[Citrate cycle, first carbon oxidation, oxaloacetate => 2-oxoglutarate (module M00010, complete in this genome)]
(1) Oxaloacetate + Acetyl-CoA <=> Citrate. Citrate + CoA <=> Acetyl-CoA + H2O + Oxaloacetate (R00351, EC 2.3.3.1, 2.3.3.5). Catalysed by citrate synthase: Bache_3313.
(2) Citrate => Isocitrate. Citrate <=> cis-Aconitate + H2O (R01325, EC 4.2.1.3). Catalysed by aconitate hydratase: Bache_3315. Then: Isocitrate <=> cis-Aconitate + H2O (R01900, EC 4.2.1.3). Catalysed by aconitate hydratase: Bache_3315. Alternatively: Citrate <=> Isocitrate (R01324, EC 4.2.1.3). Catalysed by aconitate hydratase: Bache_3315.
(3) Isocitrate => 2-Oxoglutarate. Isocitrate + NADP+ <=> Oxalosuccinate + NADPH + H+ (R01899, EC 1.1.1.42). Catalysed by isocitrate dehydrogenase: Bache_3314. Then: Oxalosuccinate <=> 2-Oxoglutarate + CO2 (R00268, EC 1.1.1.42). Catalysed by isocitrate dehydrogenase: Bache_3314. Alternatively: Isocitrate + NADP+ <=> 2-Oxoglutarate + CO2 + NADPH + H+ (R00267, EC 1.1.1.42). Catalysed by isocitrate dehydrogenase: Bache_3314.

[Pyruvate oxidation, pyruvate => acetyl-CoA (module M00307, complete in this genome)]
(1) Pyruvate + Thiamin diphosphate => 2-(alpha-Hydroxyethyl)thiamine diphosphate. Reaction R00014. No gene is listed for this step.
(2) 2-(alpha-Hydroxyethyl)thiamine diphosphate + Enzyme N6-(lipoyl)lysine => [Dihydrolipoyllysine-residue acetyltransferase] S-acetyldihydrolipoyllysine + Thiamin diphosphate. Reaction R03270. No gene is listed for this step.
(3) [Dihydrolipoyllysine-residue acetyltransferase] S-acetyldihydrolipoyllysine => Acetyl-CoA + Enzyme N6-(dihydrolipoyl)lysine. Reaction R02569. No gene is listed for this step.
Alternative to steps 1-3: Pyruvate => Acetyl-CoA. Pyruvate + CoA + NAD+ <=> Acetyl-CoA + CO2 + NADH + H+ (R00209, EC 1.2.1.104). Catalysed by dihydrolipoyl dehydrogenase: Bache_0734. Alternatively: 2 Reduced ferredoxin + Acetyl-CoA + CO2 + 2 H+ <=> 2 Oxidized ferredoxin + Pyruvate + CoA (R01196, EC 1.2.7.1, 1.2.7.11). Catalysed by 2-oxoglutarate/2-oxoacid ferredoxin oxidoreductase subunit alpha: Bache_0923, Bache_2871; 2-oxoglutarate/2-oxoacid ferredoxin oxidoreductase subunit beta: Bache_0922, Bache_2873; pyruvate-ferredoxin/flavodoxin oxidoreductase: Bache_3115. Alternatively: Pyruvate + CoA + Oxidized flavodoxin <=> Acetyl-CoA + CO2 + Reduced flavodoxin (R10866, EC 1.2.8.1). Catalysed by pyruvate-ferredoxin/flavodoxin oxidoreductase: Bache_3115.
(4) Enzyme N6-(dihydrolipoyl)lysine => Enzyme N6-(lipoyl)lysine. Enzyme N6-(dihydrolipoyl)lysine + NAD+ <=> Enzyme N6-(lipoyl)lysine + NADH + H+ (R07618, EC 1.8.1.4). Catalysed by dihydrolipoyl dehydrogenase: Bache_0734.

[Cysteine biosynthesis, serine => cysteine (module M00021, complete in this genome)]
(1) L-Serine => O-Acetyl-L-serine. L-Serine + Acetyl-CoA <=> O-Acetyl-L-serine + CoA (R00586, EC 2.3.1.30). Catalysed by serine O-acetyltransferase: Bache_0784.
(2) O-Acetyl-L-serine + Hydrogen sulfide => L-Cysteine. O-Acetyl-L-serine + Hydrogen sulfide <=> L-Cysteine + Acetate (R00897, EC 2.5.1.47). Catalysed by cysteine synthase: Bache_0785, Bache_3166.

[Phosphate acetyltransferase-acetate kinase pathway, acetyl-CoA => acetate (module M00579, complete in this genome)]
(1) Acetyl-CoA <=> Acetyl phosphate. Acetyl-CoA + Orthophosphate <=> CoA + Acetyl phosphate (R00230, EC 2.3.1.8). Catalysed by phosphate acetyltransferase: Bache_0354.
(2) Acetyl phosphate <=> Acetate. ATP + Acetate <=> ADP + Acetyl phosphate (R00315, EC 2.7.2.1). Catalysed by acetate kinase: Bache_0353.

[CAM (Crassulacean acid metabolism), light (module M00169, complete in this genome)]
(1) (S)-Malate <=> Pyruvate + CO2. (S)-Malate + NADP+ <=> Pyruvate + CO2 + NADPH + H+ (R00216, EC 1.1.1.40). Catalysed by malate dehydrogenase (oxaloacetate-decarboxylating)(NADP+): Bache_3198.
(2) Pyruvate => Phosphoenolpyruvate. ATP + Pyruvate + Orthophosphate <=> AMP + Phosphoenolpyruvate + Diphosphate (R00206, EC 2.7.9.1). Catalysed by pyruvate, orthophosphate dikinase: Bache_2550.

[Reductive citrate cycle (Arnon-Buchanan cycle) (module M00173, partly present)]
(1) Acetyl-CoA <=> Pyruvate. Reaction R01196 (Bache_0923, Bache_2871, Bache_0922, Bache_2873, Bache_3115), as in the alternative to steps 1-3 of module M00307. Alternatively: Reaction R10866 (Bache_3115), as in the alternative to steps 1-3 of module M00307.
(2) Pyruvate => Phosphoenolpyruvate. Reaction R00206 (Bache_2550), as in step 2 of module M00169.
(3) Phosphoenolpyruvate => Oxaloacetate. Reaction R00345. No gene is listed for this step.
Alternative to steps 2-3: Pyruvate => Oxaloacetate. ATP + Pyruvate + HCO3- <=> ADP + Orthophosphate + Oxaloacetate (R00344, EC 6.4.1.1). Catalysed by pyruvate carboxylase subunit B: Bache_2629, Bache_3078.
(4) Oxaloacetate <=> (S)-Malate. (S)-Malate + NAD+ <=> Oxaloacetate + NADH + H+ (R00342, EC 1.1.1.37). Catalysed by malate dehydrogenase: Bache_0106, Bache_0270.
(5) (S)-Malate <=> Fumarate. (S)-Malate <=> Fumarate + H2O (R01082, EC 4.2.1.2). Catalysed by fumarate hydratase, class I: Bache_1195.
(6) Fumarate <=> Succinate. Quinone + Succinate <=> Hydroquinone + Fumarate (R02164, EC 1.3.5.1). Catalysed by succinate dehydrogenase flavoprotein subunit: Bache_0806; succinate dehydrogenase iron-sulfur subunit: Bache_0805; succinate dehydrogenase cytochrome b subunit: Bache_0807.
(7) Succinate <=> Succinyl-CoA. Reaction R00405. No gene is listed for this step.
(8) Succinyl-CoA <=> 2-Oxoglutarate. 2 Reduced ferredoxin + Succinyl-CoA + CO2 + 2 H+ <=> 2 Oxidized ferredoxin + 2-Oxoglutarate + CoA (R01197, EC 1.2.7.11, 1.2.7.3). Catalysed by 2-oxoglutarate/2-oxoacid ferredoxin oxidoreductase subunit alpha: Bache_0923, Bache_2871; 2-oxoglutarate/2-oxoacid ferredoxin oxidoreductase subunit beta: Bache_0922, Bache_2873; 2-oxoglutarate ferredoxin oxidoreductase subunit delta: Bache_2870; 2-oxoglutarate ferredoxin oxidoreductase subunit gamma: Bache_2874.
(9) 2-Oxoglutarate <=> Isocitrate. Reaction R00267 (Bache_3314), as in step 3 of module M00010.
(10) Isocitrate => cis-Aconitate. Reaction R01900 (Bache_3315), as in step 2 of module M00010.
(11) cis-Aconitate => Citrate. Reaction R01325 (Bache_3315), as in step 2 of module M00010.
(12) Citrate => (3S)-Citryl-CoA. Reaction R01322. No gene is listed for this step.
(13) (3S)-Citryl-CoA => Oxaloacetate + Acetyl-CoA. Reaction R00354. No gene is listed for this step.

[Semi-phosphorylative Entner-Doudoroff pathway, gluconate => glycerate-3P (module M00308, partly present)]
(1) D-Gluconic acid => 2-Dehydro-3-deoxy-D-gluconate. Reaction R01538. No gene is listed for this step.
(2) 2-Dehydro-3-deoxy-D-gluconate => 2-Dehydro-3-deoxy-6-phospho-D-gluconate. ATP + 2-Dehydro-3-deoxy-D-gluconate <=> ADP + 2-Dehydro-3-deoxy-6-phospho-D-gluconate (R01541, EC 2.7.1.45). Catalysed by 2-dehydro-3-deoxygluconokinase: Bache_2035.
(3) 2-Dehydro-3-deoxy-6-phospho-D-gluconate <=> D-Glyceraldehyde 3-phosphate + Pyruvate (R05605, EC 4.1.2.14). Catalysed by 2-dehydro-3-deoxyphosphogluconate aldolase / (4S)-4-hydroxy-2-oxoglutarate aldolase: Bache_2036.
(4) D-Glyceraldehyde 3-phosphate <=> 3-Phospho-D-glyceroyl phosphate. Reaction R01061 (Bache_1449), as in step 6 of module M00001.
(5) 3-Phospho-D-glyceroyl phosphate <=> 3-Phospho-D-glycerate. Reaction R01512 (Bache_3055), as in step 7 of module M00001.

[Propanoyl-CoA metabolism, propanoyl-CoA => succinyl-CoA (module M00741, partly present)]
(1) Propanoyl-CoA => (S)-Methylmalonyl-CoA. ATP + Propanoyl-CoA + HCO3- <=> ADP + Orthophosphate + (S)-Methylmalonyl-CoA (R01859, EC 6.4.1.3). Catalysed by propionyl-CoA carboxylase beta subunit: Bache_2229.
(2) (S)-Methylmalonyl-CoA => (R)-Methylmalonyl-CoA. (R)-Methylmalonyl-CoA <=> (S)-Methylmalonyl-CoA (R02765, EC 5.1.99.1). Catalysed by methylmalonyl-CoA/ethylmalonyl-CoA epimerase: Bache_1686.
(3) (R)-Methylmalonyl-CoA <=> Succinyl-CoA (R00833, EC 5.4.99.2). Catalysed by methylmalonyl-CoA mutase: Bache_3333, Bache_3334.

[Further reactions]
Acetyl-CoA => Malonyl-CoA. ATP + Acetyl-CoA + HCO3- <=> ADP + Orthophosphate + Malonyl-CoA (R00742, EC 6.4.1.2). Catalysed by acetyl-CoA carboxylase, biotin carboxylase subunit: Bache_2227.
(2S)-Ethylmalonyl-CoA <=> (2R)-Ethylmalonyl-CoA (R09979, EC 5.1.99.1). Catalysed by methylmalonyl-CoA/ethylmalonyl-CoA epimerase: Bache_1686.
D-Erythrose 4-phosphate + Glycerone phosphate => Sedoheptulose 1,7-bisphosphate. Sedoheptulose 1,7-bisphosphate <=> Glycerone phosphate + D-Erythrose 4-phosphate (R01829, EC 4.1.2.13). Catalysed by fructose-bisphosphate aldolase, class II: Bache_1679.
Glycine => L-Serine. 5,10-Methylenetetrahydrofolate + Glycine + H2O <=> Tetrahydrofolate + L-Serine (R00945, EC 2.1.2.1). Catalysed by glycine hydroxymethyltransferase: Bache_2475.
Hydroxypyruvate => D-Glycerate. D-Glycerate + NAD+ <=> Hydroxypyruvate + NADH + H+ (R01388, EC 1.1.1.29). Catalysed by glycerate dehydrogenase: Bache_2637.
Acetate => Acetyl-CoA. ATP + Acetate + CoA <=> AMP + Diphosphate + Acetyl-CoA (R00235, EC 6.2.1.1). Catalysed by acetyl-CoA synthetase: Bache_0299.
Formate + Tetrahydrofolate => 10-Formyltetrahydrofolate. Tetrahydrofolate + Formate + ATP <=> ADP + Orthophosphate + 10-Formyltetrahydrofolate (R00943, EC 6.3.4.3). Catalysed by formate--tetrahydrofolate ligase: Bache_2476.
10-Formyltetrahydrofolate => 5,10-Methenyltetrahydrofolate. 5,10-Methenyltetrahydrofolate + H2O <=> 10-Formyltetrahydrofolate + H+ (R01655, EC 3.5.4.9). Catalysed by methylenetetrahydrofolate dehydrogenase (NADP+) / methenyltetrahydrofolate cyclohydrolase: 5 (Bache_1822); methenyltetrahydrofolate cyclohydrolase: Bache_1093.
5,10-Methenyltetrahydrofolate => 5,10-Methylenetetrahydrofolate. 5,10-Methylenetetrahydrofolate + NADP+ <=> 5,10-Methenyltetrahydrofolate + NADPH (R01220, EC 1.5.1.5). Catalysed by methylenetetrahydrofolate dehydrogenase (NADP+) / methenyltetrahydrofolate cyclohydrolase: 5.
5,10-Methylenetetrahydrofolate => 5-Methyltetrahydrofolate. 5-Methyltetrahydrofolate + NAD+ <=> 5,10-Methylenetetrahydrofolate + NADH + H+ (R07168, EC 1.5.1.54). Catalysed by methylenetetrahydrofolate reductase (NADH): Bache_1154.
Oxaloacetate => Phosphoenolpyruvate. ATP + Oxaloacetate <=> ADP + Phosphoenolpyruvate + CO2 (R00341, EC 4.1.1.49). Catalysed by phosphoenolpyruvate carboxykinase (ATP): Bache_0916.
D-Ribose 5-phosphate <=> 5-Phospho-alpha-D-ribose 1-diphosphate. ATP + D-Ribose 5-phosphate <=> AMP + 5-Phospho-alpha-D-ribose 1-diphosphate (R01049, EC 2.7.6.1). Catalysed by ribose-phosphate pyrophosphokinase: Bache_2439.
(Z)-But-2-ene-1,2,3-tricarboxylate <=> (2S,3R)-3-Hydroxybutane-1,2,3-tricarboxylate. (2S,3R)-3-Hydroxybutane-1,2,3-tricarboxylate <=> (Z)-But-2-ene-1,2,3-tricarboxylate + H2O (R04425, EC 4.2.1.99). Catalysed by aconitate hydratase A / 2-methylisocitrate dehydratase: Bache_3315.
2-Oxoglutarate => Succinyl-CoA. 2-Oxoglutarate + CoA + NAD+ <=> Succinyl-CoA + CO2 + NADH + H+ (R08549, EC 1.2.1.105). Catalysed by dihydrolipoyl dehydrogenase: Bache_0734.
alpha-D-Glucose 6-phosphate <=> beta-D-Fructose 6-phosphate (R02740, EC 5.3.1.9). Catalysed by glucose-6-phosphate isomerase: Bache_3340.
L-Serine => Ammonia + Pyruvate. L-Serine <=> Pyruvate + Ammonia (R00220, EC 4.3.1.17). Catalysed by L-serine dehydratase: Bache_1776.

[Modules complete in this genome]
Serine biosynthesis, glycerate-3P => serine (M00020)
Cysteine biosynthesis, serine => cysteine (M00021)
Citrate cycle, first carbon oxidation, oxaloacetate => 2-oxoglutarate (M00010)
Glycolysis, core module involving three-carbon compounds (M00002)
Pentose phosphate pathway (Pentose phosphate cycle) (M00004)
PRPP biosynthesis, ribose-5P => PRPP (M00005)
Pentose phosphate pathway, oxidative phase, glucose-6P => ribulose-5P (M00006)
Glycolysis (Embden-Meyerhof pathway), glucose => pyruvate (M00001)
Pentose phosphate pathway, non-oxidative phase, fructose-6P => ribose-5P (M00007)
Glycine cleavage system (M00621)
Phosphate acetyltransferase-acetate kinase pathway, acetyl-CoA => acetate (M00579)
Pyruvate oxidation, pyruvate => acetyl-CoA (M00307)
CAM (Crassulacean acid metabolism), light (M00169)
